Pathway: Sulfur cycle - Natronomonas salina
KEGG pathway nsal01320
Organism: Natronomonas salina (Prokaryotes > Archaea > Methanobacteriota > Natronomonas)
Genes are placed on KEGG's reference pathway by orthology. The organism may not use every step.
Class: Pathway map

## Reactions
- Adenylyl sulfate => 3'-Phosphoadenylyl sulfate. ATP + Adenylyl sulfate <=> ADP + 3'-Phosphoadenylyl sulfate (R00509, EC 2.7.1.25). Catalysed by adenylylsulfate kinase: cysC (HWV07_15500).
- 3'-Phosphoadenylyl sulfate => Sulfite. Thioredoxin + 3'-Phosphoadenylyl sulfate <=> Thioredoxin disulfide + Sulfite + Adenosine 3',5'-bisphosphate (R02021, EC 1.8.4.8). Catalysed by phosphoadenosine phosphosulfate reductase: HWV07_05660.
- Hydrogen sulfide => L-Cysteine. O-Acetyl-L-serine + Hydrogen sulfide <=> L-Cysteine + Acetate (R00897, EC 2.5.1.47). Catalysed by cysteine synthase: HWV07_00325.

## Other genes on the map
- HWV07_04155: DoxX family protein [K16937; EC 1.8.5.2]
- HWV07_09070: DoxX family protein [K16937; EC 1.8.5.2]
- HWV07_11080: DoxX family protein [K16937; EC 1.8.5.2]
- HWV07_11160: DoxX family protein [K16937; EC 1.8.5.2]
- HWV07_11200: DoxX family protein [K16937; EC 1.8.5.2]
- HWV07_13880: DoxX family protein [K16937; EC 1.8.5.2]

## Modules complete in this genome
- Cysteine biosynthesis, serine => cysteine (M00021)
